Glycolysis / Gluconeogenesis - Acidovorax sp. 1608163
KEGG pathway acio00010
Organism: Acidovorax sp. 1608163 (Prokaryotes > Bacteria > Betaproteobacteria > Acidovorax)
Genes are placed on KEGG's reference pathway by orthology. The organism may not use every step.
Only part of this genome's gene assignments is listed here.
Class: Metabolism > Carbohydrate metabolism

Glycolysis (Embden-Meyerhof pathway), glucose => pyruvate (module M00001, complete in this genome)
(1) alpha-D-Glucose => alpha-D-Glucose 6-phosphate. ATP + alpha-D-Glucose <=> ADP + alpha-D-Glucose 6-phosphate (R01786, EC 2.7.1.2). Catalysed by glucokinase: glk (EAG14_17875).
(2) alpha-D-Glucose 6-phosphate <=> D-Fructose 6-phosphate (R13199, EC 5.3.1.9). Catalysed by glucose-6-phosphate isomerase: EAG14_17860.
(3) D-Fructose 6-phosphate => D-Fructose 1,6-bisphosphate. ATP + D-Fructose 6-phosphate <=> ADP + D-Fructose 1,6-bisphosphate (R00756, EC 2.7.1.11). Catalysed by 6-phosphofructokinase 2: EAG14_01975.
(4) D-Fructose 1,6-bisphosphate <=> Glycerone phosphate + D-Glyceraldehyde 3-phosphate (R01068, EC 4.1.2.13). Catalysed by fructose-bisphosphate aldolase, class II: EAG14_01340.
(5) Glycerone phosphate <=> D-Glyceraldehyde 3-phosphate. D-Glyceraldehyde 3-phosphate <=> Glycerone phosphate (R01015, EC 5.3.1.1). Catalysed by triosephosphate isomerase (TIM): EAG14_04955.
(6) D-Glyceraldehyde 3-phosphate <=> 3-Phospho-D-glyceroyl phosphate. D-Glyceraldehyde 3-phosphate + Orthophosphate + NAD+ <=> 3-Phospho-D-glyceroyl phosphate + NADH + H+ (R01061, EC 1.2.1.12). Catalysed by glyceraldehyde 3-phosphate dehydrogenase (phosphorylating): gap (EAG14_01285).
(7) 3-Phospho-D-glyceroyl phosphate <=> 3-Phospho-D-glycerate. ATP + 3-Phospho-D-glycerate <=> ADP + 3-Phospho-D-glyceroyl phosphate (R01512, EC 2.7.2.3). Catalysed by phosphoglycerate kinase: EAG14_00390.
(8) 3-Phospho-D-glycerate <=> 2-Phospho-D-glycerate. 2-Phospho-D-glycerate <=> 3-Phospho-D-glycerate (R01518, EC 5.4.2.11). Catalysed by 2,3-bisphosphoglycerate-dependent phosphoglycerate mutase: EAG14_15950; 2,3-bisphosphoglycerate-dependent phosphoglycerate mutase: EAG14_15635, EAG14_19075.
(9) 2-Phospho-D-glycerate <=> Phosphoenolpyruvate. 2-Phospho-D-glycerate <=> Phosphoenolpyruvate + H2O (R00658, EC 4.2.1.11). Catalysed by enolase 1/2/3: EAG14_05225.
(10) Phosphoenolpyruvate => Pyruvate. ATP + Pyruvate <=> ADP + Phosphoenolpyruvate (R00200, EC 2.7.1.40). Catalysed by pyruvate kinase: pyk (EAG14_01315).

Gluconeogenesis, oxaloacetate => fructose-6P (module M00003, complete in this genome)
(1) Oxaloacetate => Phosphoenolpyruvate. GTP + Oxaloacetate <=> GDP + Phosphoenolpyruvate + CO2 (R00431, EC 4.1.1.32). Catalysed by phosphoenolpyruvate carboxykinase (GTP): EAG14_21175. Alternatively: ITP + Oxaloacetate <=> IDP + Phosphoenolpyruvate + CO2 (R00726, EC 4.1.1.32). Catalysed by phosphoenolpyruvate carboxykinase (GTP): EAG14_21175.
(2) Phosphoenolpyruvate <=> 2-Phospho-D-glycerate. Reaction R00658 (EAG14_05225), as in step 9 of module M00001.
(3) 2-Phospho-D-glycerate <=> 3-Phospho-D-glycerate. Reaction R01518 (EAG14_15950, EAG14_15635, EAG14_19075), as in step 8 of module M00001.
(4) 3-Phospho-D-glycerate <=> 3-Phospho-D-glyceroyl phosphate. Reaction R01512 (EAG14_00390), as in step 7 of module M00001.
(5) 3-Phospho-D-glyceroyl phosphate <=> D-Glyceraldehyde 3-phosphate. Reaction R01061 (gap), as in step 6 of module M00001.
(6) D-Glyceraldehyde 3-phosphate <=> Glycerone phosphate. Reaction R01015 (EAG14_04955), as in step 5 of module M00001.
(7) Glycerone phosphate + D-Glyceraldehyde 3-phosphate <=> D-Fructose 1,6-bisphosphate. Reaction R01068 (EAG14_01340), as in step 4 of module M00001.
(8) D-Fructose 1,6-bisphosphate => D-Fructose 6-phosphate. D-Fructose 1,6-bisphosphate + H2O <=> D-Fructose 6-phosphate + Orthophosphate (R00762, EC 3.1.3.11). Catalysed by fructose-1,6-bisphosphatase I: EAG14_07240.

Pyruvate oxidation, pyruvate => acetyl-CoA (module M00307, complete in this genome)
(1) Pyruvate + Thiamin diphosphate => 2-(alpha-Hydroxyethyl)thiamine diphosphate. Pyruvate + Thiamin diphosphate <=> 2-(alpha-Hydroxyethyl)thiamine diphosphate + CO2 (R00014, EC 1.2.4.1). Catalysed by pyruvate dehydrogenase E1 component: aceE (EAG14_10660), mdeB (EAG14_11920).
(2) 2-(alpha-Hydroxyethyl)thiamine diphosphate + Enzyme N6-(lipoyl)lysine <=> [Dihydrolipoyllysine-residue acetyltransferase] S-acetyldihydrolipoyllysine + Thiamin diphosphate (R03270, EC 1.2.4.1). Catalysed by pyruvate dehydrogenase E1 component: aceE, mdeB.
(3) [Dihydrolipoyllysine-residue acetyltransferase] S-acetyldihydrolipoyllysine <=> Acetyl-CoA + Enzyme N6-(dihydrolipoyl)lysine. Acetyl-CoA + Enzyme N6-(dihydrolipoyl)lysine <=> CoA + [Dihydrolipoyllysine-residue acetyltransferase] S-acetyldihydrolipoyllysine (R02569, EC 2.3.1.12). Catalysed by pyruvate dehydrogenase E2 component (dihydrolipoyllysine-residue acetyltransferase): aceF (EAG14_10655).
  Alternative to steps 1-3: Pyruvate => Acetyl-CoA. Pyruvate + CoA + NAD+ <=> Acetyl-CoA + CO2 + NADH + H+ (R00209, EC 1.2.1.104). Catalysed by pyruvate dehydrogenase E1 component: aceE, mdeB; dihydrolipoyl dehydrogenase: lpdA (EAG14_10650), lpdA (EAG14_11230); pyruvate dehydrogenase E2 component (dihydrolipoyllysine-residue acetyltransferase): aceF.
(4) Enzyme N6-(dihydrolipoyl)lysine <=> Enzyme N6-(lipoyl)lysine. Enzyme N6-(dihydrolipoyl)lysine + NAD+ <=> Enzyme N6-(lipoyl)lysine + NADH + H+ (R07618, EC 1.8.1.4). Catalysed by dihydrolipoyl dehydrogenase: lpdA.

Further reactions
  alpha-D-Glucose <=> beta-D-Glucose (R01602, EC 5.1.3.3). Catalysed by aldose 1-epimerase: EAG14_03850, EAG14_04480.
  beta-D-Glucose => beta-D-Glucose 6-phosphate. ATP + beta-D-Glucose <=> ADP + beta-D-Glucose 6-phosphate (R01600, EC 2.7.1.2). Catalysed by glucokinase: glk.
  alpha-D-Glucose 6-phosphate <=> beta-D-Glucose 6-phosphate (R02739, EC 5.3.1.9). Catalysed by glucose-6-phosphate isomerase: EAG14_17860.
  alpha-D-Glucose 6-phosphate <=> beta-D-Fructose 6-phosphate (R02740, EC 5.3.1.9). Catalysed by glucose-6-phosphate isomerase: EAG14_17860.
  Pyruvate <=> Phosphoenolpyruvate. ATP + Pyruvate + H2O <=> AMP + Phosphoenolpyruvate + Orthophosphate (R00199, EC 2.7.9.2). Catalysed by pyruvate, water dikinase: EAG14_05525.
  Acetate => Acetyl-CoA. ATP + Acetate + CoA <=> AMP + Diphosphate + Acetyl-CoA (R00235, EC 6.2.1.1). Catalysed by acetyl-CoA synthetase: acs (EAG14_07815).
  Acetaldehyde <=> Acetate. Acetaldehyde + NAD+ + H2O <=> Acetate + NADH + H+ (R00710, EC 1.2.1.3). Catalysed by aldehyde dehydrogenase (NAD+): EAG14_08570, EAG14_12380.
  (S)-Lactate <=> Pyruvate. (S)-Lactate + NAD+ <=> Pyruvate + NADH + H+ (R00703, EC 1.1.1.27). Catalysed by L-lactate dehydrogenase: EAG14_20485.
  Ethanol <=> Acetaldehyde. Ethanol + NAD+ <=> Acetaldehyde + NADH + H+ (R00754, EC 1.1.1.1). Catalysed by alcohol dehydrogenase: EAG14_00430.

Modules complete in this genome
  Glycolysis, core module involving three-carbon compounds (M00002)
  Gluconeogenesis, oxaloacetate => fructose-6P (M00003)
  Glycolysis (Embden-Meyerhof pathway), glucose => pyruvate (M00001)
  Pyruvate oxidation, pyruvate => acetyl-CoA (M00307)
